One subsystem of Path2Models BMID000000140209, a genome-scale metabolic model of Frankia sp. (strain EuI1c): 10 reactions and 12 genes.
The model assigns no subsystems; reactions are grouped by the KEGG pathway of their KEGG reaction, so a group may be only a fragment of its pathway. Arrows are two-way because the pipeline did not curate directions.

1. L-cysteine:[ThiI] sulfurtransferase, EC 2.8.1.7
   L-cysteine zwitterion + [Enzyme]-cysteine <=> L-alanine zwitterion + [Enzyme]-S-sulfanylcysteine  (intracellular)
   Genes: FraEuI1c_1001 or FraEuI1c_1786 or FraEuI1c_4850

2. ATP:4-amino-2-methyl-5-phosphomethylpyrimidine phosphotransferase, EC 2.7.4.7
   2-Methyl-4-amino-5-hydroxymethylpyrimidine diphosphate + ADP <=> ATP + 4-amino-2-methyl-5-phosphonatomethylpyrimidine(2-)  (intracellular)
   Genes: FraEuI1c_1049 or MetaCyc_GHN6_1068_MONOMER

3. ATP:4-amino-5-hydroxymethyl-2-methylpyrimidine 5-phosphotransferase, EC 2.7.1.49
   H(+) + ADP + 4-amino-2-methyl-5-phosphonatomethylpyrimidine(2-) <=> ATP + 4-amino-5-hydroxymethyl-2-methylpyrimidine  (intracellular)
   Genes: FraEuI1c_1049 or MetaCyc_GHN6_1068_MONOMER

4. R03472
   4-amino-5-hydroxymethyl-2-methylpyrimidine <=> 5-amino-1-(5-phosphonato-D-ribosyl)imidazol-3-ium  (intracellular)
   Genes: FraEuI1c_4339

5. 2-methyl-4-amino-5-hydroxymethylpyrimidine-diphosphate:4-methyl-5-(2-phosphoethyl)-thiazole 2-methyl-4-aminopyridine-5-methenyltransferase, EC 2.5.1.3
   H(+) + 2-Methyl-4-amino-5-hydroxymethylpyrimidine diphosphate + 4-methyl-5-(2-phosphonatooxyethyl)thiazole(2-) <=> diphosphate(3-) + thiamine(1+) monophosphate(2-)  (intracellular)
   Genes: FraEuI1c_1830 or MetaCyc_GHN6_1854_MONOMER

6. ATP:thiamin-phosphate phosphotransferase, EC 2.7.4.16
   ATP + thiamine(1+) monophosphate(2-) <=> ADP + Thiamine diphosphate  (intracellular)
   Genes: FraEuI1c_0824 or MetaCyc_GHN6_837_MONOMER

7. Thiamin diphosphate phosphohydrolase, EC 3.6.1.15
   H2O + Thiamine diphosphate <=> H(+) + thiamine(1+) monophosphate(2-) + phosphate  (intracellular)
   Genes: FraEuI1c_0824

8. 1-Deoxy-D-xylulose-5-phosphate pyruvate-lyase (carboxylating), EC 2.2.1.7
   H(+) + pyruvate + D-glyceraldehyde 3-phosphate <=> CO(2) + 1-deoxy-D-xylulose 5-phosphate(2-)  (intracellular)
   Genes: FraEuI1c_2274 or MetaCyc_GHN6_2300_MONOMER

9. ATP:4-methyl-5-(2-hydroxyethyl)-thiazole 2-phosphotransferase, EC 2.7.1.50
   H(+) + ADP + 4-methyl-5-(2-phosphonatooxyethyl)thiazole(2-) <=> ATP + 5-(2-hydroxyethyl)-4-methylthiazole  (intracellular)

10. 2-(2-carboxy-4-methylthiazol-5-yl)ethyl phosphate isomerase, EC 5.3.99.10
   2-(2-carboxy-4-methylthiazol-5-yl)ethyl phosphate <=> (R,Z)- 2-(2-carboxy-4-methylthiazol-5(2H)-ylidene)ethyl phosphate  (intracellular)

Subsystem: Thiamine metabolism